Arginine and proline metabolism in Staphylococcus epidermidis NIH08001
Subsystem of AGORA2 Staphylococcus epidermidis NIH08001, a genome-scale metabolic model of Staphylococcus epidermidis NIH08001, version 2.01. It holds 32 reactions and 48 genes.

1. 1-Pyrroline-4-hydroxy-2-carboxylate aminohydrolase (decyclizing) (1P4H2CBXLAH), EC 3.5.4.22
   1-Pyrroline-4-hydroxy-2-carboxylate + Water + proton <=> 2,5-Dioxopentanoate + Ammonium  (cytosol)
   Genes: HMPREF1390_RS11410

2. 5-deoxyadenosine nuclosidase (5DOAN)
   5-Deoxyadenosine + Water => 5-deoxyribose + Adenine  (cytosol)

3. acetylornithine transaminase (ACOTA), EC 2.6.1.11
   N(2)-acetyl-L-ornithine + 2-Oxoglutarate <=> 2-acetamido-5-oxopentanoate + L-glutamate  (cytosol)
   Genes: 1155135.3.285_7.peg

4. ornithine transacetylase (ORNTAC), EC 2.3.1.35
   N(2)-acetyl-L-ornithine + L-glutamate <=> N-acetyl-L-glutamate(2-) + Ornithine  (cytosol)
   Genes: 1155135.3.1499_17.peg or 1155135.3.1607_17.peg or 1155135.3.1806_17.peg

5. acetylglutamate kinase (ACGK), EC 2.7.2.8
   N-acetyl-L-glutamate(2-) + ATP => N-acetyl-L-gamma-glutamyl phosphate(3-) + ADP  (cytosol)
   Genes: 1155135.3.286_19_1.peg

6. L-Arginine:glycine amidinotransferase (ARGAMDTR)
   4-Aminobutanoate + L-arginine <=> 4-Guanidinobutanoate + Ornithine  (cytosol)
   Genes: EQW00_RS05455 [WP_001830731.1] or HMPREF1390_RS11445

7. Adenosylmethionine Decarboxylase (ADMDC), EC 4.1.1.50
   S-Adenosyl-L-methionine + proton => S-Adenosylmethioninamine + Carbon dioxide  (cytosol)

8. allophanate hydrolase (ALPHNH), EC 3.5.1.54
   Allophanate + Water + 3 proton => 2 Carbon dioxide + 2 Ammonium  (cytosol)
   Genes: (EQW00_RS10180 [WP_001830356.1] or EQW00_RS06230 [WP_001832780.1] or EQW00_RS10175 [WP_001830359.1] or pxpB [WP_001831296.1]) or ((HMPREF1390_RS10680 or HMPREF1390_RS06950) and (HMPREF1390_RS06955 or HMPREF1390_RS10675))

9. amidase (AMID), EC 3.5.1.4
   4-Guanidinobutanamide + Water => 4-Guanidinobutanoate + Ammonium  (cytosol)
   Genes: HMPREF1390_RS01300

10. amidase (AMID2), EC 3.5.1.4
   Water + 2-Phenylacetamide => Ammonium + phenylacetate  (cytosol)
   Genes: HMPREF1390_RS01300

11. amidase (AMID4), EC 3.5.1.4
   Acetamide + Water => Acetate + Ammonium  (cytosol)
   Genes: HMPREF1390_RS01300

12. amidase (AMID5), EC 3.5.1.4
   Acrylamide + Water => acrylate + Ammonium  (cytosol)
   Genes: HMPREF1390_RS01300

13. arginine decarboxylase (ARGDC), EC 4.1.1.19
   L-arginine + proton => agmatinium(2+) + Carbon dioxide  (cytosol)
   Genes: HMPREF1390_RS00405

14. ATP:agmatine N4-phosphotransferase (ATNPT)
   agmatinium(2+) + ATP <=> ADP + 2 proton + N4-Phosphoagmatine  (cytosol)
   Genes: HMPREF1390_RS05660

15. Carbamate kinase (CBMK)
   ATP + Carbon dioxide + Ammonium => ADP + Carbamoyl phosphate + 2 proton  (cytosol)
   Genes: HMPREF1390_RS04405 or arcC [WP_001830533.1]

16. N-acetylornithine carbamoyltransferase (ACOCT), EC 2.1.3.9
   N(2)-acetyl-L-ornithine + Carbamoyl phosphate => N-Acetyl-L-citrulline + hydrogenphosphate  (cytosol)
   Genes: WP_002456536.1 or HMPREF1390_RS09440

17. Creatinine iminohydrolase (CRTNIH)
   creatinine + Water + proton <=> N-Methylhydantoin + Ammonium  (cytosol)
   Genes: HMPREF1390_RS11400

18. L-Erythro-4-Hydroxyglutamate:2-Oxoglutarate Aminotransferase (EHGLAT), EC 2.6.1.1
   2-Oxoglutarate + erythro-4-hydroxy-L-glutamate(1-) => 4-hydroxy-2-oxoglutarate(2-) + L-glutamate  (cytosol)
   Genes: HMPREF1390_RS01330

19. gamma-glutamyl-gamma aminobutyric acid dehydrogenase (GGGABADr), EC 1.2.1.-
   gamma-glutamyl-gamma-butyraldehyde + Water + Nicotinamide adenine dinucleotide phosphate <=> gamma-glutamyl-gamma aminobutyric acid + 2 proton + Nicotinamide adenine dinucleotide phosphate - reduced  (cytosol)
   Genes: EQW00_RS07295 [WP_001831123.1] or HMPREF1390_RS09665

20. Gamma-glutamyl-gamma aminobutyric acid dehydrogenase, NAD (GGGABARr), EC 1.2.1.-
   gamma-glutamyl-gamma-butyraldehyde + Water + Nicotinamide adenine dinucleotide <=> gamma-glutamyl-gamma aminobutyric acid + 2 proton + Nicotinamide adenine dinucleotide - reduced  (cytosol)
   Genes: EQW00_RS07295 [WP_001831123.1] or HMPREF1390_RS09665

21. methylthioadenosine nucleosidase (MTAN), EC 3.2.2.16
   5-Methylthioadenosine + Water => 5-Methylthio-D-ribose + Adenine  (cytosol)
   Genes: HMPREF1390_RS10650 and HMPREF1390_RS10650

22. Nitric Oxide Synthase (Intermediate Forming) (NOS1), EC 1.14.13.39
   L-arginine + proton + Nicotinamide adenine dinucleotide phosphate - reduced + O2 => Water + Nicotinamide adenine dinucleotide phosphate + N-(omega)-Hydroxyarginine  (cytosol)
   Genes: HMPREF1390_RS01450

23. N-(omega)-Hydroxyarginine,NADPH:oxygen oxidoreductase (nitric-oxide-forming) (NWHARGOX), EC 1.14.13.165
   Nicotinamide adenine dinucleotide phosphate - reduced + 2 N-(omega)-Hydroxyarginine + 2 O2 => 2 L-citrulline + 2 Water + proton + Nicotinamide adenine dinucleotide phosphate + 2 Nitric oxide  (cytosol)
   Genes: HMPREF1390_RS01450

24. L-ProlineNADP+ 5-oxidoreductase (P5CRyr), EC 1.5.1.2
   Nicotinamide adenine dinucleotide phosphate + L-proline <=> 1-Pyrroline-5-carboxylate + 2 proton + Nicotinamide adenine dinucleotide phosphate - reduced  (cytosol)
   Genes: proC [WP_001831307.1] or HMPREF1390_RS10175

25. L-ProlineNAD+ 5-Oxidoreductase (PRO1x), EC 1.5.1.2, 1.5.99.8
   Nicotinamide adenine dinucleotide + L-proline => 1-Pyrroline-5-carboxylate + 2 proton + Nicotinamide adenine dinucleotide - reduced  (cytosol)
   Genes: HMPREF1390_RS10175 or proC [WP_001831307.1]

26. Proline Dehydrogenase (PROD2), EC 1.5.-.-, 1.5.99.8
   Flavin adenine dinucleotide oxidized + L-proline => 1-Pyrroline-5-carboxylate + Flavin adenine dinucleotide reduced + proton  (cytosol)
   Genes: HMPREF1390_RS11390

27. Proline dehydrogenase (trans-4-Hydroxy-L-proline) (PROD3), EC 1.5.99.8
   trans-4-hydroxy-L-proline + Flavin adenine dinucleotide oxidized <=> L-1-Pyrroline-3-hydroxy-5-carboxylate + Flavin adenine dinucleotide reduced + proton  (cytosol)
   Genes: HMPREF1390_RS11390 or HMPREF1390_RS02300

28. Spermidine:putrescine 4-aminobutyltransferase (PSCNABT)
   Putrescine + Spermidine <=> trimethylenediaminium + Homospermidine  (cytosol)
   Genes: EQW00_RS11640 [WP_001829386.1] or WP_001831348.1 or HMPREF1390_RS05295

29. Putrescine:putrescine 4-aminobutyltransferase (ammonia-forming) (PTRCABT)
   2 Putrescine <=> Homospermidine + Ammonium  (cytosol)
   Genes: WP_001831348.1 or EQW00_RS11640 [WP_001829386.1] or HMPREF1390_RS05295

30. Spermidine acetyltransferase (SPMDAT1), EC 2.3.1.57
   Acetyl-CoA + Spermidine => N(1)-acetylspermidinium(2+) + Coenzyme A + proton  (cytosol)
   Genes: WP_001832188.1 or HMPREF1390_RS00410

31. Spermidine acetyltransferase (N8) (SPMDAT2), EC 2.3.1.57, 2.6.1.29
   Acetyl-CoA + Spermidine => Coenzyme A + proton + N(8)-acetylspermidinium(2+)  (cytosol)
   Genes: HMPREF1390_RS00410 or WP_001832188.1

32. urease (UREA), EC 3.5.1.5
   Water + 2 proton + Urea => Carbon dioxide + 2 Ammonium  (cytosol)
   Genes: (HMPREF1390_RS02240 and HMPREF1390_RS02230 and HMPREF1390_RS02235) or (HMPREF1390_RS02260 and (HMPREF1390_RS02250 or WP_002456972.1) and (ureG [WP_001832410.1] or HMPREF1390_RS02255) and (HMPREF1390_RS02245 or ureE [WP_001832382.1]))